Penicillin and cephalosporin biosynthesis in Dictyoglomus turgidum (strain Z-1310 / DSM 6724)
Subsystem of Path2Models BMID000000140352, a genome-scale metabolic model of Dictyoglomus turgidum (strain Z-1310 / DSM 6724). It holds 2 reactions and 2 genes.
The model assigns no subsystems; reactions are grouped by the KEGG pathway of their KEGG reaction, so a group may be only a fragment of its pathway. Arrows are two-way because the pipeline did not curate directions.

- H(+) + deacetylcephalosporin C(1-) + acetate ⇌ cephalosporin C(1-) + H2O in the intracellular. Cephalosporin-C acetylhdrolase (EC 3.1.1.41), encoded by Dtur_0265.
- CoA + L-2-aminoadipate + penicillin ⇌ isopenicillin N(1-) + H2O + acyl-CoA in the intracellular. Acyl-CoA:isopenicillin N N-acyltransferase (EC 2.3.1.164), encoded by Dtur_0360.

Genes: Dtur_0265, Dtur_0360